One subsystem of ecoli_k12_genome (kshitijtandon/fisabio-gapseq-workshop), a genome-scale metabolic model of an organism or community that the file does not name: 9 reactions and 6 genes.

- NAD + 4-Hydroxybutanoate <-> H+ + NADH + 4-Oxobutanoate in the cytosol. 4-Hydroxybutanoate:NAD+ oxidoreductase (EC 1.1.1.61), encoded by NP_418318.1. KEGG R01644; MetaNetX MNXR100140.
- 2-Oxoglutarate + GABA <-> L-Glutamate + 4-Oxobutanoate in the cytosol. 4-Aminobutanoate:2-oxoglutarate aminotransferase (EC 2.6.1.19), encoded by NP_417148.1. KEGG R01648; MetaNetX MNXR95186.
- H2O + NAD + L-Glutamate <-> H+ + NH3 + NADH + 2-Oxoglutarate in the cytosol. L-Glutamate:NAD+ oxidoreductase (deaminating) (EC 1.4.1.3), encoded by NP_416275.1. KEGG R00243; MetaNetX MNXR100085.
- 2-Oxoglutarate + beta-Alanine <-> L-Glutamate + 3-Oxopropanoate in the cytosol. beta-alanine:2-oxoglutarate aminotransferase (EC 2.6.1.19), encoded by NP_417148.1. KEGG R00908; MetaNetX MNXR95862.
- Acetate + Butyryl-CoA <-> Acetyl-CoA + Butyrate in the cytosol. Butanoyl-CoA:acetate CoA-transferase (EC 2.8.3.1, 2.8.3.8), encoded by (NP_416209.1 or NP_416725.1) and NP_416726.1. KEGG R01179; MetaNetX MNXR106854.
- Acetate + Acetoacetyl-CoA <-> Acetyl-CoA + Acetoacetate in the cytosol. Acetoacetyl-CoA:acetate CoA-transferase (EC 2.8.3.1, 2.8.3.8), encoded by (NP_416209.1 or NP_416725.1) and NP_416726.1. KEGG R01359; MetaNetX MNXR95193.
- H+ + Acetyl-CoA + 3-Hydroxy-5-oxohexanoate <-> Acetate + 3-Hydroxy-5-oxohexanoyl-CoA in the cytosol. 3-hydroxy-5-oxohexanoyl-CoA:acetate CoA-transferase (EC 2.8.3.1, 2.8.3.8), encoded by (NP_416209.1 or NP_416725.1) and NP_416726.1. KEGG R07832; MetaNetX MNXR111417.
- Acetate + Acyl-CoA -> H+ + Acetyl-CoA + Alkanate in the cytosol. Acyl-CoA:acetate CoA-transferase (EC 2.8.3.1, 2.8.3.8), encoded by (NP_416209.1 or NP_416725.1) and NP_416726.1. KEGG R00393; MetaNetX MNXR106511.
- Acetyl-CoA + Hexanoate <-> Acetate + Hexanoyl-CoA in the cytosol. Acetyl-CoA:hexanoate-CoA transferase (EC 2.8.3.1, 2.8.3.8), encoded by (NP_416209.1 or NP_416725.1) and NP_416726.1.

Subsystem: 4-aminobutanoate degradation V